One subsystem of Gut microbiome atlas model msp_0345, a genome-scale metabolic model of Faecalibacterium prausnitzii 8 (metagenomic species pangenome msp_0345): 3 reactions.
The model file names no subsystems; reactions are grouped by the subsystem or pathway that their identifiers have in BiGG, VMH, KEGG or MetaCyc, so a group may be only a fragment of its pathway.

1. beta-D-Galactosyl-1,4-beta-D-glucosylceramide galactohydrolase, EC 3.2.1.23
   H2O + LacCer → beta D-Galactose + Glucocerebroside  (cytosol)

2. D-Glucosyl-N-acylsphingosine glucohydrolase, EC 3.2.1.45
   H2O + Glucocerebroside → D-Glucose + Ceramide  (cytosol)

3. beta-D-Galactosyl-1,4-beta-D-glucosylceramide galactohydrolase, EC 3.2.1.23
   H2O + LacCer → Galactose + Glucocerebroside  (cytosol)

Subsystem: Sphingolipid metabolism